Transport, Outer Membrane in an organism or community that the file does not name
Subsystem of iECIAI1_1343 (SBRG/bigg_models_data), a genome-scale metabolic model of an organism or community that the file does not name. It holds 46 reactions and 24 genes.
The model file names no subsystems; reactions are grouped by the subsystem or pathway that their identifiers have in BiGG, VMH, KEGG or MetaCyc, so a group may be only a fragment of its pathway.

- 1,4-alpha-D-glucan [extracellular] → 1,4-alpha-D-glucan [periplasm]. 1,4-alpha-D-glucan transport via diffusion (extracellular to periplasm) irreversible (EC 2.4.1.161), encoded by ECIAI1_4265.
- N-Acetylneuraminate [extracellular] ⇌ N-Acetylneuraminate [periplasm]. N-acetylneuraminate transport via diffusion (extracellular to periplasm), encoded by ECIAI1_4524 or ECIAI1_0970 or ECIAI1_2299.
- Adenosine [extracellular] ⇌ Adenosine [periplasm]. adenosine transport via diffusion (extracellular to periplasm), encoded by ECIAI1_0411.
- Adenosylcobalamin [extracellular] + H+ [periplasm] → H+ [cytosol] + Adenosylcobalamin [periplasm]. Adenosylcobalimin transport via ton system (extermal), encoded by ECIAI1_4176 and (ECIAI1_1272 and ECIAI1_3153 and ECIAI1_3154).
- Aerobactin minus Fe3 [periplasm] + H+ [periplasm] → H+ [cytosol] + Aerobactin minus Fe3 [extracellular]. aerobactin secretion (to extracellular), no gene assigned.
- H+ [periplasm] + arbtn__fe3 [extracellular] → arbtn__fe3 [periplasm] + H+ [cytosol]. aerobactin transport via ton system (extracellular), no gene assigned.
- Cobinamide [extracellular] + H+ [periplasm] → H+ [cytosol] + Cobinamide [periplasm]. Cobinamide transport via ton system (extermal), encoded by ECIAI1_4176 and (ECIAI1_1272 and ECIAI1_3153 and ECIAI1_3154).
- H+ [periplasm] + Cob(I)alamin [extracellular] → H+ [cytosol] + Cob(I)alamin [periplasm]. Cob(1)alamin transport via ton system (extermal), encoded by ECIAI1_4176 and (ECIAI1_1272 and ECIAI1_3153 and ECIAI1_3154).
- Chloramphenicol [periplasm] + H+ [periplasm] → H+ [cytosol] + Chloramphenicol [extracellular]. Chloramphenicol transport via TolC system, encoded by ECIAI1_0466 and ECIAI1_2518 and ECIAI1_3183.
- H+ [periplasm] + Coprogen [extracellular] → Coprogen [periplasm] + H+ [cytosol]. Coprogen transport via ton system (extracellular), encoded by ECIAI1_1138 and (ECIAI1_1272 and ECIAI1_3153 and ECIAI1_3154).
- Cu+ [cytosol] + H+ [extracellular] → H+ [cytosol] + Cu+ [extracellular]. copper transport out via proton antiport, encoded by ECIAI1_0553 and ECIAI1_0554 and ECIAI1_0555 and ECIAI1_0556.
- dad__2 [extracellular] ⇌ dad__2 [periplasm]. deoxyadenosine transport via diffusion (extracellular to periplasm), encoded by ECIAI1_0411.
- Deoxycytidine [extracellular] ⇌ Deoxycytidine [periplasm]. deoxycytidine transport via diffusion (extracellular to periplasm), encoded by ECIAI1_0411.
- Dodecanoate (n-C12:0) [extracellular] → Dodecanoate (n-C12:0) [periplasm]. Fatty acid (dodecanoate) transport via facilitated irreversible diffusion (extracellular to periplasm), encoded by ECIAI1_2421.
- Doxorubicin [periplasm] + H+ [periplasm] → H+ [cytosol] + Doxorubicin [extracellular]. Doxorubicin transport via TolC system, encoded by ECIAI1_0466 and ECIAI1_2518 and ECIAI1_3183.
- Deoxyuridine [extracellular] ⇌ Deoxyuridine [periplasm]. deoxyuridine transport via diffusion (extracellular to periplasm), encoded by ECIAI1_0411.
- H+ [periplasm] + Ferric 2,3-dihydroxybenzoylserine [extracellular] → Ferric 2,3-dihydroxybenzoylserine [periplasm] + H+ [cytosol]. ferric 2,3-dihydroxybenzoylserine transport via ton system (extracellular), encoded by (ECIAI1_0843 and (ECIAI1_1272 and ECIAI1_3153 and ECIAI1_3154)) or (ECIAI1_2234 and (ECIAI1_1272 and ECIAI1_3153 and ECIAI1_3154)).
- Fe(III)hydroxamate [extracellular] + H+ [periplasm] → H+ [cytosol] + Fe(III)hydroxamate [periplasm]. Fe(III)hydroxamine transport via ton system (extracellular), encoded by ECIAI1_0148 and (ECIAI1_1272 and ECIAI1_3153 and ECIAI1_3154).
- Ferrichrome [extracellular] + H+ [periplasm] → H+ [cytosol] + Ferrichrome [periplasm]. ferrichrome transport via ton system (extracellular), encoded by ECIAI1_0148 and (ECIAI1_1272 and ECIAI1_3153 and ECIAI1_3154).
- Fe-enterobactin [extracellular] + H+ [periplasm] → H+ [cytosol] + Fe-enterobactin [periplasm]. Fe-enterobactin transport via ton system (extracellular), encoded by ECIAI1_0566 and (ECIAI1_1272 and ECIAI1_3153 and ECIAI1_3154).
- H+ [periplasm] + Generic ferrioxamine-Fe-III [extracellular] → H+ [cytosol] + Generic ferrioxamine-Fe-III [periplasm]. ferroxamine transport via ton system (extracellular), encoded by ECIAI1_0148 and (ECIAI1_1272 and ECIAI1_3153 and ECIAI1_3154).
- Fusidic acid [periplasm] + H+ [periplasm] → H+ [cytosol] + Fusidic acid [extracellular]. Fusidic acid transport via TolC system, encoded by ECIAI1_0466 and ECIAI1_2518 and ECIAI1_3183.
- Guanine [extracellular] ⇌ Guanine [periplasm]. Guanine transport via diffusion (extracellular to periplasm), encoded by ECIAI1_0411.
- Hexadecanoate (n-C16:0) [extracellular] → Hexadecanoate (n-C16:0) [periplasm]. Hexadecanoate transport via facilitated irreversible diffusion (extracellular to periplasm), encoded by ECIAI1_2421.
- Hexadecenoate (n-C16:1) [extracellular] → Hexadecenoate (n-C16:1) [periplasm]. Hexadecenoate transport via facilitated irreversible diffusion (extracellular to periplasm), encoded by ECIAI1_2421.
- Inosine [extracellular] ⇌ Inosine [periplasm]. inosine transport via diffusion (extracellular to periplasm), encoded by ECIAI1_0411.
- Maltohexaose [extracellular] → Maltohexaose [periplasm]. maltohexaose transport via diffusion (extracellular to periplasm) irreversible, encoded by ECIAI1_4265.
- Maltopentaose [extracellular] → Maltopentaose [periplasm]. maltopentaoseMaltotriose transport via diffusion (extracellular to periplasm) irreversible, encoded by ECIAI1_4265.
- Maltotriose C18H32O16 [extracellular] → Maltotriose C18H32O16 [periplasm]. Maltotriose transport via diffusion (extracellular to periplasm) irreversible, encoded by ECIAI1_4265.
- Maltotetraose [extracellular] → Maltotetraose [periplasm]. maltotetraoseMaltotriose transport via diffusion (extracellular to periplasm) irreversible, encoded by ECIAI1_4265.
- Maltose C12H22O11 [extracellular] → Maltose C12H22O11 [periplasm]. maltoseMaltotriose transport via diffusion (extracellular to periplasm) irreversible, encoded by ECIAI1_4265.
- Minocycline [periplasm] + H+ [periplasm] → H+ [cytosol] + Minocycline [extracellular]. Minocycline transport via TolC system, encoded by ECIAI1_0466 and ECIAI1_2518 and ECIAI1_3183.
- Myo-Inositol hexakisphosphate [extracellular] → Myo-Inositol hexakisphosphate [periplasm]. myo-inositol phosphate transport via diffusion (extracellular to periplasm), no gene assigned.
- Octadecanoate (n-C18:0) [extracellular] → Octadecanoate (n-C18:0) [periplasm]. Octadecanoate transport via facilitated irreversible diffusion (extracellular to periplasm), encoded by ECIAI1_2421.
- Octadecenoate (n-C18:1) [extracellular] → Octadecenoate (n-C18:1) [periplasm]. Octadecenoate (n-C18:1) transport via facilitated irreversible diffusion (extracellular to periplasm), encoded by ECIAI1_2421.
- Protoheme C34H30FeN4O4 [periplasm] → Protoheme C34H30FeN4O4 [extracellular]. protoheme transport irreversible out via diffusion (periplasm to extracellular), no gene assigned.
- Tetradecanoate (n-C14:0) [extracellular] → Tetradecanoate (n-C14:0) [periplasm]. Tetradecanoate transport via facilitated irreversible diffusion (extracellular to periplasm), encoded by ECIAI1_2421.
- Tetradecenoate (n-C14:1) [extracellular] → Tetradecenoate (n-C14:1) [periplasm]. Tetradecenoate transport via facilitated irreversible diffusion (extracellular to periplasm), encoded by ECIAI1_2421.
- Tetracycline [periplasm] + H+ [periplasm] → H+ [cytosol] + Tetracycline [extracellular]. Tetracycline transport via TolC system, encoded by ECIAI1_0466 and ECIAI1_2518 and ECIAI1_3183.
- Uridine [extracellular] ⇌ Uridine [periplasm]. uridine transport via diffusion (extracellular to periplasm), encoded by ECIAI1_0411.
- H+ [periplasm] + Salmochelin-S4-Fe-III [extracellular] → H+ [cytosol] + Salmochelin-S4-Fe-III [periplasm]. Salmochelin S4 Fe III transport via ton system extracellular, encoded by (ECIAI1_0566 or ECIAI1_2234) and (ECIAI1_1272 and ECIAI1_3153 and ECIAI1_3154).
- 4-Hydroxyphenylacetate [extracellular] ⇌ 4-Hydroxyphenylacetate [periplasm]. 4-hydroxyphenylacetate transport via diffusion (extracellular to periplasm), encoded by ECIAI1_0280 or ECIAI1_0970 or ECIAI1_1376 or ECIAI1_2299.
- Novobiocin [extracellular] ⇌ Novobiocin [periplasm]. Novobiocin transport via diffusion (extracellular to periplasm), spontaneous (no gene).
- Novobiocin [periplasm] + H+ [periplasm] → H+ [cytosol] + Novobiocin [extracellular]. Novobiocin transport via TolC system, encoded by ECIAI1_0466 and ECIAI1_2518 and ECIAI1_3183.
- Rifampin [extracellular] ⇌ Rifampin [periplasm]. Rifampin transport via diffusion (extracellular to periplasm), spontaneous (no gene).
- Rifampin [periplasm] + H+ [periplasm] → H+ [cytosol] + Rifampin [extracellular]. Rifampin transport via TolC system, encoded by ECIAI1_0466 and ECIAI1_2518 and ECIAI1_3183.

Genes: ECIAI1_4265, ECIAI1_4524, ECIAI1_0970, ECIAI1_2299, ECIAI1_0411, ECIAI1_4176, ECIAI1_1272, ECIAI1_3153, ECIAI1_3154, ECIAI1_0466, ECIAI1_2518, ECIAI1_3183, ECIAI1_1138, ECIAI1_0553, ECIAI1_0554, ECIAI1_0555, ECIAI1_0556, ECIAI1_2421, ECIAI1_0843, ECIAI1_2234, ECIAI1_0148, ECIAI1_0566, ECIAI1_0280, ECIAI1_1376